A KEGG organism pathway
Organism: Yersinia hibernica LC20 (Prokaryotes > Bacteria > Enterobacteria > Yersinia)
Derived from the reference map by orthology, which does not show that the pathway is active here.

[Reactions]
Methylphosphonate => alpha-D-Ribose 1-methylphosphonate 5-triphosphate. ATP + Methylphosphonate <=> alpha-D-Ribose 1-methylphosphonate 5-triphosphate + Adenine (R10185, EC 2.7.8.37). Catalysed by alpha-D-ribose 1-methylphosphonate 5-triphosphate synthase subunit PhnL: phnL (LC20_04707); alpha-D-ribose 1-methylphosphonate 5-triphosphate synthase subunit PhnI: LC20_04704; alpha-D-ribose 1-methylphosphonate 5-triphosphate synthase subunit PhnH: LC20_04703; alpha-D-ribose 1-methylphosphonate 5-triphosphate synthase subunit PhnG: phnG (LC20_04702).
alpha-D-Ribose 1-methylphosphonate 5-triphosphate => alpha-D-Ribose 1-methylphosphonate 5-phosphate. alpha-D-Ribose 1-methylphosphonate 5-triphosphate + H2O <=> alpha-D-Ribose 1-methylphosphonate 5-phosphate + Diphosphate (R10186, EC 3.6.1.63). Catalysed by alpha-D-ribose 1-methylphosphonate 5-triphosphate diphosphatase: LC20_04708.
alpha-D-Ribose 1-methylphosphonate 5-phosphate => Methane + alpha-D-Ribose 1,2-cyclic phosphate 5-phosphate. alpha-D-Ribose 1-methylphosphonate 5-phosphate + S-Adenosyl-L-methionine + Reduced acceptor <=> alpha-D-Ribose 1,2-cyclic phosphate 5-phosphate + Methane + L-Methionine + 5'-Deoxyadenosine + Acceptor (R10204, EC 4.7.1.1). Catalysed by alpha-D-ribose 1-methylphosphonate 5-phosphate C-P lyase: LC20_04705.
alpha-D-Ribose 1,2-cyclic phosphate 5-phosphate => D-Ribose 1,5-bisphosphate. alpha-D-Ribose 1,2-cyclic phosphate 5-phosphate + H2O <=> D-Ribose 1,5-bisphosphate (R10205, EC 3.1.4.55). Catalysed by phosphoribosyl 1,2-cyclic phosphate phosphodiesterase: LC20_04710.

[Compounds on the reference map, across all species]
Pyruvate; Acetate; Glycine; Formate; Phosphoenolpyruvate; Acetaldehyde; D-Ribose 5-phosphate; D-Ribose 1,5-bisphosphate; Methane; 3-Phosphonopyruvate; Phosphonoacetaldehyde; 2-Aminoethylphosphonate; L-Phosphinothricin; 2-Amino-3-phosphonopropanoate; CMP-2-aminoethylphosphonate; CMP-N-trimethyl-2-aminoethylphosphonate; Diacylglyceryl-2-aminoethylphosphonate; Diacylglyceryl-N-trimethyl-2-aminoethylphosphonate; Lipophosphonoglycan; (2-Amino-1-hydroxyethyl)phosphonate; N-Monomethyl-2-aminoethylphosphonate; N-Dimethyl-2-aminoethylphosphonate; Ceramide 2-aminoethylphosphonate; Phosphonoacetate; Ciliatocholate; 1-Carboxyvinyl carboxyphosphonate; 3-(Hydrohydroxyphosphoryl)pyruvate; 2-Hydroxyethylphosphonate; Hydroxymethylphosphonate; Phosphonoformate; Bialaphos; N-Trimethyl-2-aminoethylphosphonate; Rhizocticin B; 2-Oxo-4-phosphonobutanoate; FR 900098; Formylphosphonate; Rhizocticin A; Phosphonoformyl-CMP; 2-Phosphinomethylmalate; Deamino-alpha-keto-demethylphosphinothricin; N-Acetyldemethylphosphinothricin; N-Acetyldemethylphosphinothricin tripeptide; N-Acetylbialaphos; N-Acetylphosphinothricin; Rhizocticin C; Rhizocticin D; Demethylphosphinothricin; Methylphosphonate; alpha-D-Ribose 1-methylphosphonate 5-triphosphate; alpha-D-Ribose 1-methylphosphonate 5-phosphate; alpha-D-Ribose 1,2-cyclic phosphate 5-phosphate; D-Ribose 2,5-bisphosphate; 3-Phosphinomethylmalate; 2-Acetamidoethylphosphonate; N-Ethylacetamide; (R)-2-(Phosphonomethyl)malate

Name of this pathway: Phosphonate and phosphinate metabolism - Yersinia hibernica LC20
KEGG pathway yel00440
Class: Metabolism > Metabolism of other amino acids

Natural products containing carbon-phosphorous bonds, so-called C-P compounds, are derivatives of phosphonate and phosphinate with substitution of alkyl group for hydrogen of phosphorus-hydrogen bonds. C-P compounds have been found in many organisms, but only protists and bacteria, mostly Actinobacteria, have biosynthetic capacity. A common reaction in the biosynthetic pathway is C-P bond forming reaction from phosphoenolpyruvate (PEP) to phosphonopyruvate (PnPy) catalyzed by PEP phosphomutase. 2-Aminoethylphosphonate (AEP) is the most abundant C-P compound in the natural world. AEP derivatives include phosphonoprotein, phosphonoglycan, and phosphonolipid. Other known C-P compounds are bioactive substances used in medicine (antibiotics) and agriculture (herbicide) such as fosfomycin, FR-33289, rhizocticin, and bialaphos.

[Related pathways]
Glycolysis / Gluconeogenesis; Pentose phosphate pathway; Glycine, serine and threonine metabolism
